1122992.3 (emmamglass/bacterialvaginosis_interactions): Taurine and hypotaurine metabolism
Organism: Hoylesella timonensis 4401737 = DSM 22865 = JCM 15640
6 reactions and 2 genes.
The model file names no subsystems; reactions are grouped by the subsystem or pathway that their identifiers have in BiGG, VMH, KEGG or MetaCyc, so a group may be only a fragment of its pathway.
Identifiers like peo:AS203_00185 are KEGG genes, often of other species, which seem to stand in for this genome's matching genes.

1. Acetyl-Coa:Phosphate Acetyltransferase (rxn34298_c), EC 2.3.1.8
   Phosphate + Acetyl-CoA ⇌ Acetylphosphate + CoA  (cytosol)
   Genes: peo:AS203_00185

2. Acetate Kinase (Ec:2.7.2.1) (rxn34299_c), EC 2.7.2.15
   ATP + Acetate ⇌ ADP + Acetylphosphate  (cytosol)
   Genes: peo:AS203_00190

3. Cysteamine:oxygen oxidoreductase (rxn01785_c), EC 1.13.11.19
   Cysteamine + O2 ⇌ H+ + Hypotaurine  (cytosol)

4. hypotaurine:NAD+ oxidoreductase (rxn01230_c), EC 1.8.1.3
   Hypotaurine + H2O + NAD ⇌ Taurine + NADH + H+  (cytosol)

5. taurine:pyruvate aminotransferase (rxn03924_c), EC 2.6.1.77
   Taurine + Pyruvate ⇌ Sulfoacetaldehyde + L-Alanine  (cytosol)

6. sulfoacetaldehyde:NAD+ oxidoreductase (rxn04789_c), EC 1.2.1.73
   H2O + NAD + Sulfoacetaldehyde ⇌ Sulfoacetate + NADH + 2 H+  (cytosol)